Beta oxidation of di-unsaturated fatty acids (n-6) (peroxisomal) in Homo sapiens
Subsystem of blankName (saracardoso/Metabolic_Models), a genome-scale metabolic model of Homo sapiens. It holds 19 reactions and 11 genes.

1. MAR03301, EC 1.3.3.6
   linoleoyl-CoA + O2 → H2O2 + trans,cis,cis-2,9,12-octadecatrienoyl-CoA  (peroxisome)
   Genes: ACOX3 or ACOX1
   Evidence: PMID 8973539, 10407780, 11356167

2. MAR03302, EC 4.2.1.17
   H2O + trans,cis,cis-2,9,12-octadecatrienoyl-CoA → (3S)-3-hydroxylinoleoyl-CoA  (peroxisome)
   Genes: HADHA and EHHADH and ECI1 and ECI2
   Evidence: PMID 9920399, 10407780, 7923814, 9568246

3. MAR03304, EC 1.1.1.35, 1.1.1.211
   (3S)-3-hydroxylinoleoyl-CoA + NAD+ → 3-oxolinoleoyl-CoA + H+ + NADH  (peroxisome)
   Genes: ACAA1 and EHHADH and HSD17B4
   Evidence: PMID 7846063

4. MAR03305, EC 2.3.1.16
   3-oxolinoleoyl-CoA + CoA → acetyl-CoA + cis,cis-palmito-7,10-dienoyl-CoA  (peroxisome)
   Genes: ACAA1 and MYO5B
   Evidence: PMID 10407780, 9920399, 7923814, 9568246

5. MAR03306, EC 1.3.3.6
   cis,cis-palmito-7,10-dienoyl-CoA + O2 → H2O2 + trans,cis,cis-2,7,10-hexadecatrienoyl-CoA  (peroxisome)
   Genes: ACOX3 or ACOX1
   Evidence: PMID 8973539, 10407780, 11356167

6. MAR03307, EC 4.2.1.17
   H2O + trans,cis,cis-2,7,10-hexadecatrienoyl-CoA → (3S)-3-hydroxy-cis,cis-palmito-7,10-dienoyl-CoA  (peroxisome)
   Genes: HADHA and EHHADH and ECI1 and ECI2
   Evidence: PMID 9920399, 9568246, 7923814, 10407780, 7775433, 10407780

7. MAR03309, EC 1.1.1.35, 1.1.1.211
   (3S)-3-hydroxy-cis,cis-palmito-7,10-dienoyl-CoA + NAD+ → 3-oxo-cis,cis-7,10-hexadecadienoyl-CoA + H+ + NADH  (peroxisome)
   Genes: ACAA1 and EHHADH and HSD17B4
   Evidence: PMID 10407780, 7775433

8. MAR03310, EC 2.3.1.16
   3-oxo-cis,cis-7,10-hexadecadienoyl-CoA + CoA → acetyl-CoA + cis,cis-myristo-5,8-dienoyl-CoA  (peroxisome)
   Genes: ACAA1 and MYO5B
   Evidence: PMID 10407780, 9568246, 7923814, 9920399, 7775433, 10407780

9. MAR03311, EC 1.3.3.6
   cis,cis-myristo-5,8-dienoyl-CoA + O2 → H2O2 + trans-2-cis,cis-5,8-tetradecatrienoyl-CoA  (peroxisome)
   Genes: ACOX3 or ACOX1
   Evidence: PMID 8973539, 10407780, 11356167

10. MAR03312, EC 4.2.1.17
   H2O + trans-2-cis,cis-5,8-tetradecatrienoyl-CoA → 3(S)-hydroxy-(5Z,8Z)-tetradecadienoyl-CoA  (peroxisome)
   Genes: HADHA and EHHADH and ECI1 and ECI2
   Evidence: PMID 9920399, 10407780, 7923814, 9568246

11. MAR03314, EC 1.1.1.35, 1.1.1.211
   3(S)-hydroxy-(5Z,8Z)-tetradecadienoyl-CoA + NAD+ → 3-oxo-cis,cis-5,8-tetradecadienoyl-CoA + H+ + NADH  (peroxisome)
   Genes: ACAA1 and EHHADH and HSD17B4
   Evidence: PMID 11451959

12. MAR03315, EC 2.3.1.16
   3-oxo-cis,cis-5,8-tetradecadienoyl-CoA + CoA → acetyl-CoA + cis,cis-3,6-dodecadienoyl-CoA  (peroxisome)
   Genes: ACAA1 and MYO5B
   Evidence: PMID 10407780, 9920399, 7923814, 9568246

13. MAR03316, EC 5.3.3.8
   cis,cis-3,6-dodecadienoyl-CoA → trans,cis-lauro-2,6-dienoyl-CoA  (peroxisome)
   Genes: HADHA and EHHADH and ECI1 and ECI2
   Evidence: PMID 10407780

14. MAR03317, EC 4.2.1.17
   H2O + trans,cis-lauro-2,6-dienoyl-CoA → (3S)-3-hydroxydodec-cis-6-enoyl-CoA  (peroxisome)
   Genes: HADHA and EHHADH and ECI1 and ECI2
   Evidence: PMID 9920399, 10407780, 7923814, 9568246

15. MAR03319, EC 1.1.1.35, 1.1.1.211
   (3S)-3-hydroxydodec-cis-6-enoyl-CoA + NAD+ → 3-oxolaur-6-cis-enoyl-CoA + H+ + NADH  (peroxisome)
   Genes: ACAA1 and EHHADH and HSD17B4

16. MAR03320, EC 2.3.1.16
   3-oxolaur-6-cis-enoyl-CoA + CoA → 4-cis-decenoyl-CoA + acetyl-CoA  (peroxisome)
   Genes: ACAA1 and MYO5B
   Evidence: PMID 7923814, 9920399, 10407780, 9568246

17. MAR03321, EC 1.3.3.6
   4-cis-decenoyl-CoA → 2-trans-4-cis-decadienoyl-CoA + 2 H+  (peroxisome)
   Genes: ACOX3 or ACOX1
   Evidence: PMID 8973539, 10407780, 11356167

18. MAR03322, EC 1.3.1.34
   2-trans-4-cis-decadienoyl-CoA + H+ + NADH → NAD+ + trans-3-decenoyl-CoA  (peroxisome)
   Genes: DECR1 or DECR2
   Evidence: PMID 7775433, 11356164

19. MAR03323, EC 5.3.3.8
   (2E)-decenoyl-CoA ⇌ trans-3-decenoyl-CoA  (peroxisome)
   Genes: HADHA and EHHADH and ECI1 and ECI2

Genes: ACOX3, ACOX1, HADHA, EHHADH, ECI1, ECI2, ACAA1, HSD17B4, MYO5B, DECR1, DECR2